A KEGG organism pathway
Organism: Oceanirhabdus sp. W0125-5 (Prokaryotes > Bacteria > Clostridia > Oceanirhabdus)
Derived from the reference map by orthology, which does not show that the pathway is active here.
Only part of this genome's gene assignments is listed here.

## Reaction sequence 1 (genes listed for only part of it)
Step 1: D-Fructose 6-phosphate => D-Glucosamine 6-phosphate. L-Glutamine + D-Fructose 6-phosphate <=> L-Glutamate + D-Glucosamine 6-phosphate (R00768, EC 2.6.1.16). Catalysed by glutamine---fructose-6-phosphate transaminase (isomerizing): glmS (OW730_04785).
Step 2: D-Glucosamine 6-phosphate => alpha-D-Glucosamine 1-phosphate. alpha-D-Glucosamine 1-phosphate <=> D-Glucosamine 6-phosphate (R02060, EC 5.4.2.10). Catalysed by phosphoglucosamine mutase: glmM (OW730_04770).
Step 3: alpha-D-Glucosamine 1-phosphate => N-Acetyl-alpha-D-glucosamine 1-phosphate. Acetyl-CoA + alpha-D-Glucosamine 1-phosphate <=> CoA + N-Acetyl-alpha-D-glucosamine 1-phosphate (R05332, EC 2.3.1.157). Catalysed by bifunctional UDP-N-acetylglucosamine pyrophosphorylase / glucosamine-1-phosphate N-acetyltransferase: glmU (OW730_03865).
Step 4: N-Acetyl-alpha-D-glucosamine 1-phosphate => UDP-N-acetyl-alpha-D-glucosamine. UTP + N-Acetyl-alpha-D-glucosamine 1-phosphate <=> Diphosphate + UDP-N-acetyl-alpha-D-glucosamine (R00416, EC 2.7.7.23). Catalysed by bifunctional UDP-N-acetylglucosamine pyrophosphorylase / glucosamine-1-phosphate N-acetyltransferase: glmU.
Step 5: UDP-N-acetyl-alpha-D-glucosamine => UDP-N-acetyl-3-(1-carboxyvinyl)-D-glucosamine. Reaction R00660.
Step 6: UDP-N-acetyl-3-(1-carboxyvinyl)-D-glucosamine => UDP-N-acetylmuramate. UDP-N-acetylmuramate + NAD+ <=> UDP-N-acetyl-3-(1-carboxyvinyl)-D-glucosamine + NADH + H+ (R03191, EC 1.3.1.98). Catalysed by UDP-N-acetylmuramate dehydrogenase: murB (OW730_11260). Alternatively: UDP-N-acetylmuramate + NADP+ <=> UDP-N-acetyl-3-(1-carboxyvinyl)-D-glucosamine + NADPH + H+ (R03192, EC 1.3.1.98). Catalysed by UDP-N-acetylmuramate dehydrogenase: murB.

## Reaction sequence 2
Step 1: alpha-D-Glucose => alpha-D-Glucose 6-phosphate. ATP + alpha-D-Glucose <=> ADP + alpha-D-Glucose 6-phosphate (R01786, EC 2.7.1.2). Catalysed by glucokinase: OW730_18385, OW730_18740.
Step 2: alpha-D-Glucose 6-phosphate => D-Glucose 1-phosphate. D-Glucose 1-phosphate <=> alpha-D-Glucose 6-phosphate (R00959, EC 5.4.2.2). Catalysed by phosphoglucomutase: OW730_11990.
Step 3: D-Glucose 1-phosphate => UDP-glucose. UTP + D-Glucose 1-phosphate <=> Diphosphate + UDP-glucose (R00289, EC 2.7.7.9). Catalysed by UTP--glucose-1-phosphate uridylyltransferase: galU (OW730_12000).

## Reaction sequence 3 (genes listed for only part of it)
Step 1: D-Glucose 1-phosphate => dTDP-glucose. dTTP + D-Glucose 1-phosphate <=> Diphosphate + dTDP-glucose (R02328, EC 2.7.7.24). Catalysed by glucose-1-phosphate thymidylyltransferase: rfbA (OW730_07845), rfbA (OW730_23360).
Step 2: dTDP-glucose => dTDP-4-oxo-6-deoxy-D-glucose. dTDP-glucose <=> dTDP-4-oxo-6-deoxy-D-glucose + H2O (R06513, EC 4.2.1.46). Catalysed by dTDP-glucose 4,6-dehydratase: rfbB (OW730_07860), rfbB (OW730_23375).
Step 3: dTDP-4-oxo-6-deoxy-D-glucose <=> dTDP-4-dehydro-beta-L-rhamnose (R06514, EC 5.1.3.13). Catalysed by dTDP-4-dehydrorhamnose 3,5-epimerase: rfbC (OW730_07855), rfbC (OW730_23370).
Step 4: dTDP-4-dehydro-beta-L-rhamnose => dTDP-L-rhamnose. Reaction R02777.

## Reaction sequence 4
Step 1: alpha-D-Galactose => alpha-D-Galactose 1-phosphate. ATP + alpha-D-Galactose <=> ADP + alpha-D-Galactose 1-phosphate (R01092, EC 2.7.1.6). Catalysed by galactokinase: OW730_00535.
Step 2: alpha-D-Galactose 1-phosphate => UDP-alpha-D-galactose. UDP-glucose + alpha-D-Galactose 1-phosphate <=> D-Glucose 1-phosphate + UDP-alpha-D-galactose (R00955, EC 2.7.7.12). Catalysed by UDPglucose--hexose-1-phosphate uridylyltransferase: galT (OW730_00530).

## Reaction sequence 5 (genes listed for only part of it)
Step 1: D-Glucose 1-phosphate => CDP-glucose. CTP + D-Glucose 1-phosphate <=> Diphosphate + CDP-glucose (R00956, EC 2.7.7.33). Catalysed by glucose-1-phosphate cytidylyltransferase: rfbF (OW730_23600).
Step 2: CDP-glucose => CDP-4-dehydro-6-deoxy-D-glucose. CDP-glucose <=> CDP-4-dehydro-6-deoxy-D-glucose + H2O (R02426, EC 4.2.1.45). Catalysed by CDP-glucose 4,6-dehydratase: rfbG (OW730_23595).
Step 3: CDP-4-dehydro-6-deoxy-D-glucose => CDP-4-dehydro-3,6-dideoxy-D-glucose. CDP-4-dehydro-3,6-dideoxy-D-glucose + NAD+ + H2O <=> CDP-4-dehydro-6-deoxy-D-glucose + NADH + H+ (R03391, EC 1.17.1.1). Catalysed by CDP-4-dehydro-6-deoxyglucose reductase, E1: rfbH (OW730_23590). Alternatively: CDP-4-dehydro-3,6-dideoxy-D-glucose + NADP+ + H2O <=> CDP-4-dehydro-6-deoxy-D-glucose + NADPH + H+ (R03392, EC 1.17.1.1). Catalysed by CDP-4-dehydro-6-deoxyglucose reductase, E1: rfbH.
Step 4: CDP-4-dehydro-3,6-dideoxy-D-glucose => CDP-abequose. Reaction R08711.

## Further reactions
* UDP-N-acetyl-alpha-D-glucosamine => UDP-2-acetamido-2,6-dideoxy-beta-L-arabino-hexos-4-ulose. UDP-N-acetyl-alpha-D-glucosamine <=> UDP-2-acetamido-2,6-dideoxy-beta-L-arabino-hexos-4-ulose + H2O (R09697, EC 4.2.1.115). Catalysed by UDP-N-acetylglucosamine 4,6-dehydratase: pseB (OW730_21335).
* 2,4-Bis(acetamido)-2,4,6-trideoxy-beta-L-altropyranose => Pseudaminic acid. 2,4-Bis(acetamido)-2,4,6-trideoxy-beta-L-altropyranose + Phosphoenolpyruvate + H2O <=> Pseudaminic acid + Orthophosphate (R09841, EC 2.5.1.97). Catalysed by pseudaminic acid synthase: pseI (OW730_17355), pseI (OW730_21380).
* UDP-2,3-diacetamido-2,3-dideoxy-alpha-D-glucuronate <=> UDP-2,3-diacetamido-2,3-dideoxy-alpha-D-mannuronate (R09600, EC 5.1.3.23). Catalysed by UDP-GlcNAc3NAcA epimerase: wecB (OW730_12080).
* D-Fructose 6-phosphate <=> D-Mannose 6-phosphate. D-Mannose 6-phosphate <=> D-Fructose 6-phosphate (R00772, EC 5.3.1.8). Catalysed by mannose-6-phosphate isomerase: OW730_25535.
* dTDP-4-oxo-6-deoxy-D-glucose => dTDP-4-amino-4,6-dideoxy-D-galactose. dTDP-4-amino-4,6-dideoxy-D-galactose + 2-Oxoglutarate <=> dTDP-4-oxo-6-deoxy-D-glucose + L-Glutamate (R04438, EC 2.6.1.59). Catalysed by dTDP-4-amino-4,6-dideoxygalactose transaminase: rffA (OW730_09020).
* 2,4-Diacetamido-2,4,6-trideoxy-D-mannopyranose => N,N'-Diacetyllegionaminate. 2,4-Diacetamido-2,4,6-trideoxy-D-mannopyranose + Phosphoenolpyruvate + H2O <=> N,N'-Diacetyllegionaminate + Orthophosphate (R10304, EC 2.5.1.101). Catalysed by N,N'-diacetyllegionaminate synthase: neuB (OW730_17315).
* UDP-N-acetyl-alpha-D-glucosamine <=> UDP-N-acetyl-D-mannosamine (R00420, EC 5.1.3.14). Catalysed by UDP-N-acetylglucosamine 2-epimerase (non-hydrolysing): wecB (OW730_08295).
* UDP-glucose <=> UDP-alpha-D-galactose (R00291, EC 5.1.3.2). Catalysed by UDP-glucose 4-epimerase: galE (OW730_07905), galE (OW730_09575).
* D-Glucose 1-phosphate => ADP-glucose. ATP + D-Glucose 1-phosphate <=> Diphosphate + ADP-glucose (R00948, EC 2.7.7.27). Catalysed by glucose-1-phosphate adenylyltransferase: glgD (OW730_26170), OW730_26175.
* alpha-D-Glucose 6-phosphate <=> D-Fructose 6-phosphate (R13199, EC 5.3.1.9). Catalysed by glucose-6-phosphate isomerase: OW730_07430.

Name of this pathway: Biosynthesis of nucleotide sugars - Oceanirhabdus sp. W0125-5
KEGG pathway ocw01250
Class: Pathway map

## Modules complete in this genome
* UDP-Glc biosynthesis, Glc => UDP-Glc (M00549)
* UDP-Gal biosynthesis, Gal => UDP-Gal (M00554)
* dTDP-L-Rha biosynthesis, Glc-1P => dTDP-L-Rha (M00793)
* UDP-GlcNAc biosynthesis, prokaryotes, Fru-6P => UDP-GlcNAc (M00909)
* UDP-MurNAc biosynthesis, Fru-6P => UDP-MurNAc (M00995)
